Alanine and Aspartate Metabolism in Synechocystis sp. PCC 6803
Subsystem of Published model iJN678, a genome-scale metabolic model of Synechocystis sp. PCC 6803. It holds 5 reactions and 6 genes.
The model file names no subsystems; reactions are grouped by the subsystem or pathway that their identifiers have in BiGG, VMH, KEGG or MetaCyc, so a group may be only a fragment of its pathway.

reaction | equation | compartment | EC | gene rule | PMID
ALAR: alanine racemase | L-Alanine <=> D-Alanine | cytosplasm | 5.1.1.1 | slr0827 | -
ASADi: aspartate-semialdehyde dehydrogenase, irreversible | 4-Phospho-L-aspartate + H+ + NADPH => L-Aspartate 4-semialdehyde + NADP+ + Phosphate | cytosplasm | - | slr0549 | -
ASNN: L-asparaginase | L-Asparagine + H2O => L-Aspartate + Ammonium | cytosplasm | 3.5.1.1, 3.5.1.38, 3.5.5.4 | sll0422 | -
ASPTA: aspartate transaminase | 2-Oxoglutarate + L-Aspartate <=> L-Glutamate + Oxaloacetate | cytosplasm | 2.6.1.1 | sll0402 or sll0480 or slr0036 | -
ASNS1: asparagine synthase (glutamine-hydrolysing) | L-Aspartate + ATP + L-Glutamine + H2O => AMP + L-Asparagine + L-Glutamate + H+ + Diphosphate | cytosplasm | 6.3.5.4 | - | -

Genes: slr0827, slr0549, sll0422, sll0402, sll0480, slr0036